One subsystem of Model Exported from COBRA Toolbox (wosnat/Prochlorococcus_Model), a genome-scale metabolic model of Prochlorococcus marinus subsp. pastoris str. CCMP1986: 19 reactions and 21 genes.

1. L-arogenate hydro-lyase
   L-Arogenate -> H2O + CO2 + L-Phenylalanine  (cytoplasm)
   Genes: COBRAProtein494 [PMM1504]

2. L-Phenylalanine:2-oxoglutarate aminotransferase
   2-Oxoglutarate + L-Phenylalanine <-> L-Glutamate + Phenylpyruvate  (cytoplasm)
   Genes: COBRAProtein73 [PMM0186] and COBRAProtein260 [PMM0674]

3. L-arogenate:NAD+ oxidoreductase
   NAD+ + L-Arogenate -> NADH + CO2 + H+ + L-Tyrosine  (cytoplasm)
   Genes: COBRAProtein506 [PMM1565]

4. L-arogenate:2-oxoglutarate aminotransferase
   Oxaloacetate + L-Arogenate <-> L-Aspartate + Prephenate  (cytoplasm)

5. prephenate hydro-lyase
   Prephenate -> H2O + CO2 + Phenylpyruvate  (cytoplasm)
   Genes: COBRAProtein494 [PMM1504]

6. Chorismate pyruvatemutase
   Chorismate <-> Prephenate  (cytoplasm)
   Genes: COBRAProtein506 [PMM1565] and COBRAProtein560 [PMM1699] and COBRAProtein494 [PMM1504] and COBRAProtein407 [PMM1181]

7. Phosphoenolpyruvate:D-erythrose-4-phosphate C-(1-carboxyvinyl)transferase
   H2O + Phosphoenolpyruvate + D-Erythrose 4-phosphate -> Orthophosphate + 2-Dehydro-3-deoxy-D-arabino-heptonate 7-phosphate  (cytoplasm)
   Genes: COBRAProtein560 [PMM1699] and COBRAProtein407 [PMM1181]

8. 2-Dehydro-3-deoxy-D-arabino-heptonate 7-phosphate phosphate-lyase
   2-Dehydro-3-deoxy-D-arabino-heptonate 7-phosphate <-> Orthophosphate + 3-Dehydroquinate  (cytoplasm)
   Genes: COBRAProtein564 [PMM1705] and COBRAProtein242 [PMM0613] and COBRAProtein34 [PMM0107] and COBRAProtein151 [PMM0387] and COBRAProtein263 [PMM0682]

9. 3-Dehydroquinate hydro-lyase
   3-Dehydroquinate <-> H2O + 3-Dehydroshikimate  (cytoplasm)
   Genes: COBRAProtein151 [PMM0387]

10. Shikimate:NADP+ 3-oxidoreductase
   NADP+ + Shikimate <-> NADPH + H+ + 3-Dehydroshikimate  (cytoplasm)
   Genes: COBRAProtein564 [PMM1705]

11. ATP:shikimate 3-phosphotransferase
   ATP + Shikimate <-> ADP + Shikimate 3-phosphate  (cytoplasm)
   Genes: COBRAProtein564 [PMM1705] and COBRAProtein242 [PMM0613] and COBRAProtein34 [PMM0107] and COBRAProtein151 [PMM0387] and COBRAProtein263 [PMM0682]

12. Phosphoenolpyruvate:3-phosphoshikimate 5-O-(1-carboxyvinyl)-transferase
   Phosphoenolpyruvate + Shikimate 3-phosphate <-> Orthophosphate + 5-O-(1-Carboxyvinyl)-3-phosphoshikimate  (cytoplasm)
   Genes: COBRAProtein564 [PMM1705] and COBRAProtein242 [PMM0613] and COBRAProtein34 [PMM0107] and COBRAProtein151 [PMM0387] and COBRAProtein263 [PMM0682]

13. 5-O-(1-Carboxyvinyl)-3-phosphoshikimate phosphate-lyase
   5-O-(1-Carboxyvinyl)-3-phosphoshikimate -> Orthophosphate + Chorismate  (cytoplasm)
   Genes: COBRAProtein89 [PMM0224]

14. chorismate pyruvate-lyase
   Ammonia + Chorismate -> H2O + Pyruvate + Anthranilate  (cytoplasm)
   Genes: COBRAProtein345 [PMM0952] and COBRAProtein435 [PMM1297] and COBRAProtein510 [PMM1577] and COBRAProtein100 [PMM0245] and COBRAProtein200 [PMM0523] and COBRAProtein507 [PMM1570]

15. N-(5-Phospho-D-ribosyl)anthranilate:pyrophosphate phosphoribosyl-transferase
   Anthranilate + 5-Phospho-alpha-D-ribose 1-diphosphate -> Diphosphate + N-(5-Phospho-D-ribosyl)anthranilate  (cytoplasm)
   Genes: COBRAProtein345 [PMM0952] and COBRAProtein510 [PMM1577]

16. N-(5-Phospho-beta-D-ribosyl)anthranilate ketol-isomerase
   N-(5-Phospho-D-ribosyl)anthranilate <-> 1-(2-Carboxyphenylamino)-1-deoxy-D-ribulose 5-phosphate  (cytoplasm)
   Genes: COBRAProtein205 [PMM0537]

17. 1-(2-Carboxyphenylamino)-1-deoxy-D-ribulose-5-phosphate carboxy-lyase(cyclizing)
   1-(2-Carboxyphenylamino)-1-deoxy-D-ribulose 5-phosphate -> H2O + CO2 + Indoleglycerol phosphate  (cytoplasm)
   Genes: COBRAProtein435 [PMM1297] and COBRAProtein510 [PMM1577] and COBRAProtein100 [PMM0245] and COBRAProtein200 [PMM0523] and COBRAProtein507 [PMM1570]

18. (1S,2R)-1-C-(indol-3-yl)glycerol 3-phosphate D-glyceraldehyde-3-phosphate-lyase
   Indoleglycerol phosphate <-> D-Glyceraldehyde 3-phosphate + Indole  (cytoplasm)
   Genes: COBRAProtein59 [PMM0164] and COBRAProtein221 [PMM0572]

19. L-serine hydro-lyase
   L-Serine + Indole -> H2O + L-Tryptophan  (cytoplasm)
   Genes: COBRAProtein59 [PMM0164] and COBRAProtein221 [PMM0572]

Genes: COBRAProtein59, COBRAProtein221, COBRAProtein494, COBRAProtein73, COBRAProtein260, COBRAProtein506, COBRAProtein345, COBRAProtein435, COBRAProtein510, COBRAProtein100, COBRAProtein200, COBRAProtein507, COBRAProtein89, COBRAProtein560, COBRAProtein407, COBRAProtein564, COBRAProtein242, COBRAProtein34, COBRAProtein151, COBRAProtein263, COBRAProtein205

Subsystem: Phenylalanine, tyrosine and tryptophan biosynthesis